Biotin metabolism in Escherichia coli P0305260 11
Subsystem of AGORA2 Escherichia coli P0305260 11, a genome-scale metabolic model of Escherichia coli P0305260 11, version 2.01. It holds 17 reactions and 9 genes.

1. 8-amino-7-oxononanoate synthase, EC 2.3.1.47
   L-alanine + H+ + Pimeloyl-CoA <=> 8-Amino-7-oxononanoate + CO2 + CoA  (cytosol)
   MetaNetX MNXR733

2. adenosylmethionine-8-amino-7-oxononanoate transaminase, EC 2.6.1.62
   8-Amino-7-oxononanoate + S-Adenosyl-L-methionine <=> S-Adenosyl-4-methylthio-2-oxobutanoate + 7,8-Diaminononanoate  (cytosol)
   Genes: 1116085.3.857.peg
   MetaNetX MNXR700

3. dethiobiotin synthase, EC 6.3.3.3
   ATP + CO2 + 7,8-Diaminononanoate => ADP + Dethiobiotin + 3 H+ + phosphate  (cytosol)
   Genes: 1116085.3.1689.peg or 1116085.3.861.peg
   MetaNetX MNXR1455

4. Biotin synthase, EC 2.8.1.6
   S-Adenosyl-L-methionine + Dethiobiotin + Sulfur => Biotin + 5-Deoxyadenosine + H+ + L-methionine  (cytosol)
   Genes: 1116085.3.858.peg
   MetaNetX MNXR81823

5. Biotin sulfoxide reductase, EC 1.-.-.-
   d-biotin d-sulfoxide + H+ + NADH => Biotin + H2O + NAD+  (cytosol)
   Genes: ECP030526011_RS19025
   MetaNetX MNXR26767

6. Biotin sulfoxide reductase, EC 1.-.-.-
   d-biotin d-sulfoxide + H+ + NADPH => Biotin + H2O + NADP+  (cytosol)
   Genes: ECP030526011_RS19025
   MetaNetX MNXR26768

7. biotin-carboxyl-carrier-protein:carbon-dioxide ligase (ADP-forming)
   Holocarboxylase (biotin covalent bound to Lys residue of apoC) + ATP + Bicarbonate => ADP + Carboxybiotin-carboxyl-carrier protein + H+ + phosphate  (cytosol)
   Genes: ECP030526011_RS17570 and ECP030526011_RS17575 and ECP030526011_RS21435 and unknown gene

8. Malonyl-CoA methyltransferase BioC, EC 2.1.1.197
   S-Adenosyl-L-methionine + Malonyl-CoA => S-Adenosyl-L-homocysteine + Malonyl-CoA methyl ester  (cytosol)

9. Malonyl-CoA condensation catalyzed by FabH
   H+ + Malonyl-[acyl-carrier protein] + Malonyl-CoA methyl ester => 3-ketoglutaryl-ACP methyl ester + CO2 + CoA  (cytosol)

10. 3-ketoacyl-ACP-reductase (FabG)
   3-ketoglutaryl-ACP methyl ester + H+ + NADPH => 3-hydroxyglutaryl-ACP methyl ester + NADP+  (cytosol)

11. 3-hydroxyacyl-ACP-dehydratase (FabZ)
   3-hydroxyglutaryl-ACP methyl ester => Enoylglutaryl-ACP methyl ester + H2O  (cytosol)

12. Enoyl-ACP-reductase (FabI)
   Enoylglutaryl-ACP methyl ester + H+ + NADPH => Glutaryl-ACP methyl ester + NADP+  (cytosol)

13. Glutaryl-ACP condensation catalyzed by FabB or FabF
   Glutaryl-ACP methyl ester + H+ + Malonyl-[acyl-carrier protein] => 3-ketopimeloyl-ACP methyl ester + acyl carrier protein + CO2  (cytosol)

14. 3-ketoacyl-ACP-reductase (FabG)
   3-ketopimeloyl-ACP methyl ester + H+ + NADPH => 3-hydroxypimeloyl-ACP methyl ester + NADP+  (cytosol)

15. 3-hydroxyacyl-ACP-dehydratase (FabZ)
   3-hydroxypimeloyl-ACP methyl ester => Enoylpimeloyl-ACP methyl ester + H2O  (cytosol)

16. Enoyl-ACP-reductase (FabI)
   Enoylpimeloyl-ACP methyl ester + H+ + NADPH => NADP+ + Pimeloyl-ACP methyl ester  (cytosol)

17. Cleavage of ester from pimeloyl-ACP methyl ester (BioH), EC 3.1.1.85
   H2O + Pimeloyl-ACP methyl ester => H+ + methanol + Pimeloyl-ACP  (cytosol)
   Genes: 1116085.3.3673_4.peg

Genes: 1116085.3.857.peg, ECP030526011_RS19025, ECP030526011_RS17570, ECP030526011_RS17575, ECP030526011_RS21435, 1116085.3.858.peg, 1116085.3.1689.peg, 1116085.3.861.peg, 1116085.3.3673_4.peg